One subsystem of Gut microbiome atlas model msp_0168, a genome-scale metabolic model of Firmicutes bacterium CAG:194 (metagenomic species pangenome msp_0168): 8 reactions.
The model file names no subsystems; reactions are grouped by the subsystem or pathway that their identifiers have in BiGG, VMH, KEGG or MetaCyc, so a group may be only a fragment of its pathway.

1. Cortisol:NADP+ 11-oxidoreductase, EC 1.1.1.146
   NADPH + H+ + Cortisone -> NADP + Cortisol  (cytosol)

2. 3beta-Hydroxyandrost-5-en-17-one 3-sulfate sulfohydrolase, EC 3.1.6.2
   H2O + Dehydroepiandrosterone sulfate -> Sulfate + H+ + DHA  (cytosol)

3. Cholesterol-sulfate sulfohydrolase, EC 3.1.6.2
   Sulfate + Cholesterol <-> H2O + Cholesterol sulfate  (cytosol)

4. Pregnenolone-sulfate sulfohydrolase, EC 3.1.6.2
   Sulfate + Pregnenolone <-> H2O + Pregnenolone sulfate  (cytosol)

5. Corticosterone:NADP+ 11-oxidoreductase, EC 1.1.1.146
   NADP + Corticosterone <-> NADPH + H+ + 11-Dehydrocorticosterone  (cytosol)

6. Estrone 3-sulfate sulfohydrolase, EC 3.1.6.1
   H2O + Estrone 3-sulfate -> Sulfate + H+ + Estrone  (cytosol)

7. 11beta-Hydroxyandrost-4-ene-3,17-dione:NADP+ 11-oxidoreductase, EC 1.1.1.146
   NADP + 4-Androsten-11beta-ol-3,17-dione <-> NADPH + H+ + Adrenosterone  (cytosol)

8. Tetrahydrocorticosterone:NADP+ 11-oxidoreductase, EC 1.1.1.146
   NADP + Tetrahydrocorticosterone <-> NADPH + H+ + 5beta-Pregnane-3alpha,21-diol-11,20-dione  (cytosol)

Subsystem: Steroid hormone biosynthesis